Model exported by TranSyT software (ecunha1996/transyt_paper): Transport (part 7 of 14)
Organism: an organism or community that the file does not name
2182 reactions and 131 genes.
The model file names no subsystems; reactions are grouped by the subsystem or pathway that their identifiers have in BiGG, VMH, KEGG or MetaCyc, so a group may be only a fragment of its pathway.

- H2O [internal] + cefaclor [internal] + Adenosine 5'-triphosphate [internal] -> cefaclor [external] + adenosine 5'-diphosphate [internal] + Phosphoric acid [internal]. TI3000804, encoded by OSTLU_48483 or OSTLU_35503 or OSTLU_49993.
- H2O [internal] + cefaclor [external] + Adenosine 5'-triphosphate [internal] -> cefaclor [internal] + adenosine 5'-diphosphate [internal] + Phosphoric acid [internal]. TO3001463, encoded by OSTLU_48483 or OSTLU_35503 or OSTLU_49993.
- H2O [internal] + Geneticin [internal] + Adenosine 5'-triphosphate [internal] -> adenosine 5'-diphosphate [internal] + Phosphoric acid [internal] + Geneticin [external]. TI3000803, encoded by OSTLU_48483 or OSTLU_35503 or OSTLU_49993.
- H2O [internal] + Adenosine 5'-triphosphate [internal] + Geneticin [external] -> Geneticin [internal] + adenosine 5'-diphosphate [internal] + Phosphoric acid [internal]. TO3001462, encoded by OSTLU_48483 or OSTLU_35503 or OSTLU_49993.
- oleandolide [internal] + H2O [internal] + Adenosine 5'-triphosphate [internal] -> oleandolide [external] + adenosine 5'-diphosphate [internal] + Phosphoric acid [internal]. TI3000809, encoded by OSTLU_48483 or OSTLU_35503 or OSTLU_49993.
- H2O [internal] + oleandolide [external] + Adenosine 5'-triphosphate [internal] -> oleandolide [internal] + adenosine 5'-diphosphate [internal] + Phosphoric acid [internal]. TO3001468, encoded by OSTLU_48483 or OSTLU_35503 or OSTLU_49993.
- H2O [internal] + 8-Demethyltetracenomycin A2 [internal] + Adenosine 5'-triphosphate [internal] -> 8-Demethyltetracenomycin A2 [external] + adenosine 5'-diphosphate [internal] + Phosphoric acid [internal]. TI3000808, encoded by OSTLU_48483 or OSTLU_35503 or OSTLU_49993.
- H2O [internal] + 8-Demethyltetracenomycin A2 [external] + Adenosine 5'-triphosphate [internal] -> 8-Demethyltetracenomycin A2 [internal] + adenosine 5'-diphosphate [internal] + Phosphoric acid [internal]. TO3001467, encoded by OSTLU_48483 or OSTLU_35503 or OSTLU_49993.
- H2O [internal] + netilmicin [internal] + Adenosine 5'-triphosphate [internal] -> netilmicin [external] + adenosine 5'-diphosphate [internal] + Phosphoric acid [internal]. TI3000807, encoded by OSTLU_48483 or OSTLU_35503 or OSTLU_49993.
- H2O [internal] + Adenosine 5'-triphosphate [internal] + netilmicin [external] -> netilmicin [internal] + adenosine 5'-diphosphate [internal] + Phosphoric acid [internal]. TO3001466, encoded by OSTLU_48483 or OSTLU_35503 or OSTLU_49993.
- H2O [internal] + nebramycin factor 5 [internal] + Adenosine 5'-triphosphate [internal] -> nebramycin factor 5 [external] + adenosine 5'-diphosphate [internal] + Phosphoric acid [internal]. TI3000806, encoded by OSTLU_48483 or OSTLU_35503 or OSTLU_49993.
- nebramycin factor 5 [external] + H2O [internal] + Adenosine 5'-triphosphate [internal] -> nebramycin factor 5 [internal] + adenosine 5'-diphosphate [internal] + Phosphoric acid [internal]. TO3001465, encoded by OSTLU_48483 or OSTLU_35503 or OSTLU_49993.
- H2O [internal] + Adenosine 5'-triphosphate [internal] + Imipenem anhydrous [internal] -> Imipenem anhydrous [external] + adenosine 5'-diphosphate [internal] + Phosphoric acid [internal]. TI3000801, encoded by OSTLU_48483 or OSTLU_35503 or OSTLU_49993.
- H2O [internal] + Adenosine 5'-triphosphate [internal] + Imipenem anhydrous [external] -> adenosine 5'-diphosphate [internal] + Imipenem anhydrous [internal] + Phosphoric acid [internal]. TO3001460, encoded by OSTLU_48483 or OSTLU_35503 or OSTLU_49993.
- H2O [internal] + Adenosine 5'-triphosphate [internal] + coumermycin a1 [internal] -> coumermycin a1 [external] + adenosine 5'-diphosphate [internal] + Phosphoric acid [internal]. TI3000800, encoded by OSTLU_48483 or OSTLU_35503 or OSTLU_49993.
- H2O [internal] + Adenosine 5'-triphosphate [internal] + coumermycin a1 [external] -> coumermycin a1 [internal] + adenosine 5'-diphosphate [internal] + Phosphoric acid [internal]. TO3001459, encoded by OSTLU_48483 or OSTLU_35503 or OSTLU_49993.
- 9-cis-retinol [external] -> 9-cis-retinol [internal]. TO0016480, encoded by OSTLU_49170.
- H2O [internal] + 9-cis-retinol [internal] + Adenosine 5'-triphosphate [internal] -> 9-cis-retinol [external] + adenosine 5'-diphosphate [internal] + Phosphoric acid [internal]. TI3001435, encoded by OSTLU_35308.
- H2O [internal] + Adenosine 5'-triphosphate [internal] + Nocardicin C [internal] -> adenosine 5'-diphosphate [internal] + Phosphoric acid [internal] + Nocardicin C [external]. TI3000827, encoded by OSTLU_48483 or OSTLU_35503 or OSTLU_49993.
- H2O [internal] + Adenosine 5'-triphosphate [internal] + Nocardicin C [external] -> Nocardicin C [internal] + adenosine 5'-diphosphate [internal] + Phosphoric acid [internal]. TO3001485, encoded by OSTLU_48483 or OSTLU_35503 or OSTLU_49993.
- H2O [internal] + Mycinamicin VIII [internal] + Adenosine 5'-triphosphate [internal] -> Mycinamicin VIII [external] + adenosine 5'-diphosphate [internal] + Phosphoric acid [internal]. TI3000826, encoded by OSTLU_48483 or OSTLU_35503 or OSTLU_49993.
- H2O [internal] + Mycinamicin VIII [external] + Adenosine 5'-triphosphate [internal] -> Mycinamicin VIII [internal] + adenosine 5'-diphosphate [internal] + Phosphoric acid [internal]. TO3001484, encoded by OSTLU_48483 or OSTLU_35503 or OSTLU_49993.
- H2O [internal] + Adenosine 5'-triphosphate [internal] + Apramycin [internal] -> Apramycin [external] + adenosine 5'-diphosphate [internal] + Phosphoric acid [internal]. TI3000825, encoded by OSTLU_48483 or OSTLU_35503 or OSTLU_49993.
- H2O [internal] + Apramycin [external] + Adenosine 5'-triphosphate [internal] -> adenosine 5'-diphosphate [internal] + Phosphoric acid [internal] + Apramycin [internal]. TO3001483, encoded by OSTLU_48483 or OSTLU_35503 or OSTLU_49993.
- H2O [internal] + 3'-Deoxykanamycin B [internal] + Adenosine 5'-triphosphate [internal] -> 3'-Deoxykanamycin B [external] + adenosine 5'-diphosphate [internal] + Phosphoric acid [internal]. TI3000824, encoded by OSTLU_48483 or OSTLU_35503 or OSTLU_49993.
- H2O [internal] + 3'-Deoxykanamycin B [external] + Adenosine 5'-triphosphate [internal] -> 3'-Deoxykanamycin B [internal] + adenosine 5'-diphosphate [internal] + Phosphoric acid [internal]. TO3001482, encoded by OSTLU_48483 or OSTLU_35503 or OSTLU_49993.
- H2O [internal] + manumycin [internal] + Adenosine 5'-triphosphate [internal] -> manumycin [external] + adenosine 5'-diphosphate [internal] + Phosphoric acid [internal]. TI3000829, encoded by OSTLU_48483 or OSTLU_35503 or OSTLU_49993.
- H2O [internal] + Adenosine 5'-triphosphate [internal] + manumycin [external] -> manumycin [internal] + adenosine 5'-diphosphate [internal] + Phosphoric acid [internal]. TO3001487, encoded by OSTLU_48483 or OSTLU_35503 or OSTLU_49993.
- H2O [internal] + Adenosine 5'-triphosphate [internal] + Cholest-5-ene-3beta,26-diol [external] -> adenosine 5'-diphosphate [internal] + Cholest-5-ene-3beta,26-diol [internal] + Phosphoric acid [internal]. TO3000392, encoded by OSTLU_48483 or OSTLU_49993.
- H2O [internal] + Adenosine 5'-triphosphate [internal] + Cholest-5-ene-3beta,26-diol [internal] -> adenosine 5'-diphosphate [internal] + Phosphoric acid [internal] + Cholest-5-ene-3beta,26-diol [external]. TI3001061, encoded by OSTLU_48483 or OSTLU_49993.
- H2O [internal] + Erythromycin E [internal] + Adenosine 5'-triphosphate [internal] -> Erythromycin E [external] + adenosine 5'-diphosphate [internal] + Phosphoric acid [internal]. TI3000828, encoded by OSTLU_48483 or OSTLU_35503 or OSTLU_49993.
- H2O [internal] + Erythromycin E [external] + Adenosine 5'-triphosphate [internal] -> Erythromycin E [internal] + adenosine 5'-diphosphate [internal] + Phosphoric acid [internal]. TO3001486, encoded by OSTLU_48483 or OSTLU_35503 or OSTLU_49993.
- H2O [internal] + ecdysone [external] + Adenosine 5'-triphosphate [internal] -> adenosine 5'-diphosphate [internal] + Phosphoric acid [internal] + ecdysone [internal]. TO3000398, encoded by OSTLU_48483 or OSTLU_49993.
- H2O [internal] + Adenosine 5'-triphosphate [internal] + ecdysone [internal] -> ecdysone [external] + adenosine 5'-diphosphate [internal] + Phosphoric acid [internal]. TI3001067, encoded by OSTLU_48483 or OSTLU_49993.
- H2O [internal] + Adenosine 5'-triphosphate [internal] + cytomycin [internal] -> cytomycin [external] + adenosine 5'-diphosphate [internal] + Phosphoric acid [internal]. TI3000822, encoded by OSTLU_48483 or OSTLU_35503 or OSTLU_49993.
- H2O [internal] + Adenosine 5'-triphosphate [internal] + cytomycin [external] -> cytomycin [internal] + adenosine 5'-diphosphate [internal] + Phosphoric acid [internal]. TO3001480, encoded by OSTLU_48483 or OSTLU_35503 or OSTLU_49993.
- H2O [internal] + antibiotic a 47934 [internal] + Adenosine 5'-triphosphate [internal] -> adenosine 5'-diphosphate [internal] + Phosphoric acid [internal] + antibiotic a 47934 [external]. TI3000821, encoded by OSTLU_48483 or OSTLU_35503 or OSTLU_49993.
- H2O [internal] + Adenosine 5'-triphosphate [internal] + antibiotic a 47934 [external] -> antibiotic a 47934 [internal] + adenosine 5'-diphosphate [internal] + Phosphoric acid [internal]. TO3001479, encoded by OSTLU_48483 or OSTLU_35503 or OSTLU_49993.
- H2O [internal] + Adenosine 5'-triphosphate [internal] + oleandomycin [internal] -> oleandomycin [external] + adenosine 5'-diphosphate [internal] + Phosphoric acid [internal]. TI3000820, encoded by OSTLU_48483 or OSTLU_35503 or OSTLU_49993.
- H2O [internal] + Adenosine 5'-triphosphate [internal] + oleandomycin [external] -> adenosine 5'-diphosphate [internal] + Phosphoric acid [internal] + oleandomycin [internal]. TO3001478, encoded by OSTLU_48483 or OSTLU_35503 or OSTLU_49993.
- H2O [internal] + Adenosine 5'-triphosphate [internal] + nogalamycin [internal] -> adenosine 5'-diphosphate [internal] + nogalamycin [external] + Phosphoric acid [internal]. TI3000816, encoded by OSTLU_48483 or OSTLU_35503 or OSTLU_49993.
- H2O [internal] + Adenosine 5'-triphosphate [internal] + nogalamycin [external] -> nogalamycin [internal] + adenosine 5'-diphosphate [internal] + Phosphoric acid [internal]. TO3001474, encoded by OSTLU_48483 or OSTLU_35503 or OSTLU_49993.
- H2O [internal] + Trimethylsulfonium [external] + Adenosine 5'-triphosphate [internal] -> Trimethylsulfonium [internal] + adenosine 5'-diphosphate [internal] + Phosphoric acid [internal]. TO3000380, encoded by OSTLU_48483 or OSTLU_49993.
- H2O [internal] + Trimethylsulfonium [internal] + Adenosine 5'-triphosphate [internal] -> Trimethylsulfonium [external] + adenosine 5'-diphosphate [internal] + Phosphoric acid [internal]. TI3000012, encoded by OSTLU_48483 or OSTLU_49993.
- Trimethylsulfonium [internal] <-> Trimethylsulfonium [external]. TR0000740, encoded by OSTLU_28169 or OSTLU_48839 or OSTLU_119566 or OSTLU_31330.
- Trimethylsulfonium [external] -> Trimethylsulfonium [internal]. TO0000740, encoded by OSTLU_3334 or OSTLU_26149 or OSTLU_4198 or OSTLU_3329 or OSTLU_2301.
- H2O [internal] + Adenosine 5'-triphosphate [internal] + Mycinamicin I [internal] -> Mycinamicin I [external] + adenosine 5'-diphosphate [internal] + Phosphoric acid [internal]. TI3000814, encoded by OSTLU_48483 or OSTLU_35503 or OSTLU_49993.
- H2O [internal] + Adenosine 5'-triphosphate [internal] + Mycinamicin I [external] -> adenosine 5'-diphosphate [internal] + Phosphoric acid [internal] + Mycinamicin I [internal]. TO3001472, encoded by OSTLU_48483 or OSTLU_35503 or OSTLU_49993.
- H2O [internal] + methacycline [internal] + Adenosine 5'-triphosphate [internal] -> methacycline [external] + adenosine 5'-diphosphate [internal] + Phosphoric acid [internal]. TI3000813, encoded by OSTLU_48483 or OSTLU_35503 or OSTLU_49993.
- H2O [internal] + methacycline [external] + Adenosine 5'-triphosphate [internal] -> methacycline [internal] + adenosine 5'-diphosphate [internal] + Phosphoric acid [internal]. TO3001471, encoded by OSTLU_48483 or OSTLU_35503 or OSTLU_49993.
- H2O [internal] + Adenosine 5'-triphosphate [internal] + Berythromycin [internal] -> Berythromycin [external] + adenosine 5'-diphosphate [internal] + Phosphoric acid [internal]. TI3000818, encoded by OSTLU_48483 or OSTLU_35503 or OSTLU_49993.
- H2O [internal] + Adenosine 5'-triphosphate [internal] + Berythromycin [external] -> Berythromycin [internal] + adenosine 5'-diphosphate [internal] + Phosphoric acid [internal]. TO3001476, encoded by OSTLU_48483 or OSTLU_35503 or OSTLU_49993.
- H2O [internal] + JI-20A [internal] + Adenosine 5'-triphosphate [internal] -> JI-20A [external] + adenosine 5'-diphosphate [internal] + Phosphoric acid [internal]. TI3000817, encoded by OSTLU_48483 or OSTLU_35503 or OSTLU_49993.
- H2O [internal] + Adenosine 5'-triphosphate [internal] + JI-20A [external] -> JI-20A [internal] + adenosine 5'-diphosphate [internal] + Phosphoric acid [internal]. TO3001475, encoded by OSTLU_48483 or OSTLU_35503 or OSTLU_49993.
- H2O [internal] + steryl ester [external] + Adenosine 5'-triphosphate [internal] -> steryl ester [internal] + adenosine 5'-diphosphate [internal] + Phosphoric acid [internal]. TO3000387, encoded by OSTLU_48483 or OSTLU_49993.
- H2O [internal] + steryl ester [internal] + Adenosine 5'-triphosphate [internal] -> steryl ester [external] + adenosine 5'-diphosphate [internal] + Phosphoric acid [internal]. TI3001056, encoded by OSTLU_48483 or OSTLU_49993.
- H2O [internal] + Taurohyocholate [external] + Adenosine 5'-triphosphate [internal] -> Taurohyocholate [internal] + adenosine 5'-diphosphate [internal] + Phosphoric acid [internal]. TO3000388, encoded by OSTLU_35503.
- H2O [internal] + Taurohyocholate [internal] + Adenosine 5'-triphosphate [internal] -> Taurohyocholate [external] + adenosine 5'-diphosphate [internal] + Phosphoric acid [internal]. TI3001057, encoded by OSTLU_35503.
- H2O [internal] + Adenosine 5'-triphosphate [internal] + (5r)-carbapen-2-em-3-carboxylate [internal] -> adenosine 5'-diphosphate [internal] + Phosphoric acid [internal] + (5r)-carbapen-2-em-3-carboxylate [external]. TI3000812, encoded by OSTLU_48483 or OSTLU_35503 or OSTLU_49993.
- H2O [internal] + Adenosine 5'-triphosphate [internal] + (5r)-carbapen-2-em-3-carboxylate [external] -> adenosine 5'-diphosphate [internal] + Phosphoric acid [internal] + (5r)-carbapen-2-em-3-carboxylate [internal]. TO3001470, encoded by OSTLU_48483 or OSTLU_35503 or OSTLU_49993.
- (all-e)-3,7-dimethyl-9-(2,6,6-trimethyl-1-cyclohexen-1-yl)-2,4,6,8-nonatetraenoic acid [external] -> (all-e)-3,7-dimethyl-9-(2,6,6-trimethyl-1-cyclohexen-1-yl)-2,4,6,8-nonatetraenoic acid [internal]. TO0000577, encoded by OSTLU_49170.
- OH- [internal] + (all-e)-3,7-dimethyl-9-(2,6,6-trimethyl-1-cyclohexen-1-yl)-2,4,6,8-nonatetraenoic acid [internal] + Adenosine 5'-triphosphate [internal] -> (all-e)-3,7-dimethyl-9-(2,6,6-trimethyl-1-cyclohexen-1-yl)-2,4,6,8-nonatetraenoic acid [external] + H+ [internal] + adenosine 5'-diphosphate [internal] + Phosphoric acid [internal]. TI3000437, encoded by OSTLU_35308.
- H2O [internal] + Kerriamycin B [internal] + Adenosine 5'-triphosphate [internal] -> Kerriamycin B [external] + adenosine 5'-diphosphate [internal] + Phosphoric acid [internal]. TI3000848, encoded by OSTLU_48483 or OSTLU_35503 or OSTLU_49993.
- H2O [internal] + Adenosine 5'-triphosphate [internal] + Kerriamycin B [external] -> Kerriamycin B [internal] + adenosine 5'-diphosphate [internal] + Phosphoric acid [internal]. TO3001507, encoded by OSTLU_48483 or OSTLU_35503 or OSTLU_49993.
- H2O [internal] + Adenosine 5'-triphosphate [internal] + avermectin b1a [internal] -> avermectin b1a [external] + adenosine 5'-diphosphate [internal] + Phosphoric acid [internal]. TI3000847, encoded by OSTLU_48483 or OSTLU_35503 or OSTLU_49993.
- H2O [internal] + avermectin b1a [external] + Adenosine 5'-triphosphate [internal] -> avermectin b1a [internal] + adenosine 5'-diphosphate [internal] + Phosphoric acid [internal]. TO3001506, encoded by OSTLU_48483 or OSTLU_35503 or OSTLU_49993.
- H2O [internal] + Megalomicin A [internal] + Adenosine 5'-triphosphate [internal] -> Megalomicin A [external] + adenosine 5'-diphosphate [internal] + Phosphoric acid [internal]. TI3000846, encoded by OSTLU_48483 or OSTLU_35503 or OSTLU_49993.
- H2O [internal] + Megalomicin A [external] + Adenosine 5'-triphosphate [internal] -> Megalomicin A [internal] + adenosine 5'-diphosphate [internal] + Phosphoric acid [internal]. TO3001504, encoded by OSTLU_48483 or OSTLU_35503 or OSTLU_49993.
- 1-(4-hydroxy-2-methylpyrimid-5-ylmethyl)-3-(2-hydroxyethyl)-2-methylpyridinium [external] + H2O [internal] + Adenosine 5'-triphosphate [internal] -> 1-(4-hydroxy-2-methylpyrimid-5-ylmethyl)-3-(2-hydroxyethyl)-2-methylpyridinium [internal] + adenosine 5'-diphosphate [internal] + Phosphoric acid [internal]. TO3000377, encoded by OSTLU_48483 or OSTLU_49993.
- H2O [internal] + 1-(4-hydroxy-2-methylpyrimid-5-ylmethyl)-3-(2-hydroxyethyl)-2-methylpyridinium [internal] + Adenosine 5'-triphosphate [internal] -> 1-(4-hydroxy-2-methylpyrimid-5-ylmethyl)-3-(2-hydroxyethyl)-2-methylpyridinium [external] + adenosine 5'-diphosphate [internal] + Phosphoric acid [internal]. TI3000003, encoded by OSTLU_48483 or OSTLU_49993.
- 1-(4-hydroxy-2-methylpyrimid-5-ylmethyl)-3-(2-hydroxyethyl)-2-methylpyridinium [internal] <-> 1-(4-hydroxy-2-methylpyrimid-5-ylmethyl)-3-(2-hydroxyethyl)-2-methylpyridinium [external]. TR0023944, encoded by OSTLU_28169 or OSTLU_48839 or OSTLU_119566 or OSTLU_31330.
- 1-(4-hydroxy-2-methylpyrimid-5-ylmethyl)-3-(2-hydroxyethyl)-2-methylpyridinium [external] -> 1-(4-hydroxy-2-methylpyrimid-5-ylmethyl)-3-(2-hydroxyethyl)-2-methylpyridinium [internal]. TO0023944, encoded by OSTLU_3334 or OSTLU_26149 or OSTLU_4198 or OSTLU_3329 or OSTLU_2301.
- H2O [internal] + neomycin b [internal] + Adenosine 5'-triphosphate [internal] -> neomycin b [external] + adenosine 5'-diphosphate [internal] + Phosphoric acid [internal]. TI3000840, encoded by OSTLU_48483 or OSTLU_35503 or OSTLU_49993.
- neomycin b [external] + H2O [internal] + Adenosine 5'-triphosphate [internal] -> neomycin b [internal] + adenosine 5'-diphosphate [internal] + Phosphoric acid [internal]. TO3001498, encoded by OSTLU_48483 or OSTLU_35503 or OSTLU_49993.
- H2O [internal] + omega-Hydroxy fatty acid [external] + Adenosine 5'-triphosphate [internal] -> omega-Hydroxy fatty acid [internal] + adenosine 5'-diphosphate [internal] + Phosphoric acid [internal]. TO3000374, encoded by OSTLU_48483 or OSTLU_10028 or OSTLU_49993.
- H2O [internal] + Adenosine 5'-triphosphate [internal] + omega-Hydroxy fatty acid [internal] -> omega-Hydroxy fatty acid [external] + adenosine 5'-diphosphate [internal] + Phosphoric acid [internal]. TI3000070, encoded by OSTLU_48483 or OSTLU_49993.
- minocycline [internal] + H2O [internal] + Adenosine 5'-triphosphate [internal] -> minocycline [external] + adenosine 5'-diphosphate [internal] + Phosphoric acid [internal]. TI3000845, encoded by OSTLU_48483 or OSTLU_35503 or OSTLU_49993.
- H2O [internal] + minocycline [external] + Adenosine 5'-triphosphate [internal] -> minocycline [internal] + adenosine 5'-diphosphate [internal] + Phosphoric acid [internal]. TO3001503, encoded by OSTLU_48483 or OSTLU_35503 or OSTLU_49993.
- H2O [internal] + Adenosine 5'-triphosphate [internal] + gentamicin c2 [internal] -> adenosine 5'-diphosphate [internal] + Phosphoric acid [internal] + gentamicin c2 [external]. TI3000844, encoded by OSTLU_48483 or OSTLU_35503 or OSTLU_49993.
- H2O [internal] + Adenosine 5'-triphosphate [internal] + gentamicin c2 [external] -> adenosine 5'-diphosphate [internal] + Phosphoric acid [internal] + gentamicin c2 [internal]. TO3001502, encoded by OSTLU_48483 or OSTLU_35503 or OSTLU_49993.
- H2O [internal] + Adenosine 5'-triphosphate [internal] + pyrithiamine [external] -> adenosine 5'-diphosphate [internal] + Phosphoric acid [internal] + pyrithiamine [internal]. TO3000378, encoded by OSTLU_48483 or OSTLU_49993.
- pyrithiamine [internal] <-> pyrithiamine [external]. TR0023943, encoded by OSTLU_28169 or OSTLU_48839 or OSTLU_119566 or OSTLU_31330.
- pyrithiamine [external] -> pyrithiamine [internal]. TO0023943, encoded by OSTLU_3334 or OSTLU_26149 or OSTLU_4198 or OSTLU_3329 or OSTLU_2301.
- H2O [internal] + Adenosine 5'-triphosphate [internal] + pyrithiamine [internal] -> adenosine 5'-diphosphate [internal] + Phosphoric acid [internal] + pyrithiamine [external]. TI3000033, encoded by OSTLU_48483 or OSTLU_49993.
- H2O [internal] + Triostin A [internal] + Adenosine 5'-triphosphate [internal] -> Triostin A [external] + adenosine 5'-diphosphate [internal] + Phosphoric acid [internal]. TI3000843, encoded by OSTLU_48483 or OSTLU_35503 or OSTLU_49993.
- H2O [internal] + Triostin A [external] + Adenosine 5'-triphosphate [internal] -> Triostin A [internal] + adenosine 5'-diphosphate [internal] + Phosphoric acid [internal]. TO3001501, encoded by OSTLU_48483 or OSTLU_35503 or OSTLU_49993.
- H2O [internal] + Adenosine 5'-triphosphate [internal] + Lividomycin A [internal] -> adenosine 5'-diphosphate [internal] + Phosphoric acid [internal] + Lividomycin A [external]. TI3000838, encoded by OSTLU_48483 or OSTLU_35503 or OSTLU_49993.
- H2O [internal] + Adenosine 5'-triphosphate [internal] + Lividomycin A [external] -> Lividomycin A [internal] + adenosine 5'-diphosphate [internal] + Phosphoric acid [internal]. TO3001496, encoded by OSTLU_48483 or OSTLU_35503 or OSTLU_49993.
- H2O [internal] + Adenosine 5'-triphosphate [internal] + concanamycin a [internal] -> adenosine 5'-diphosphate [internal] + Phosphoric acid [internal] + concanamycin a [external]. TI3000837, encoded by OSTLU_48483 or OSTLU_35503 or OSTLU_49993.
- H2O [internal] + Adenosine 5'-triphosphate [internal] + concanamycin a [external] -> adenosine 5'-diphosphate [internal] + Phosphoric acid [internal] + concanamycin a [internal]. TO3001495, encoded by OSTLU_48483 or OSTLU_35503 or OSTLU_49993.
- H2O [internal] + Adenosine 5'-triphosphate [internal] + mycinamicin iii [internal] -> mycinamicin iii [external] + adenosine 5'-diphosphate [internal] + Phosphoric acid [internal]. TI3000836, encoded by OSTLU_48483 or OSTLU_35503 or OSTLU_49993.
- H2O [internal] + Adenosine 5'-triphosphate [internal] + mycinamicin iii [external] -> mycinamicin iii [internal] + adenosine 5'-diphosphate [internal] + Phosphoric acid [internal]. TO3001494, encoded by OSTLU_48483 or OSTLU_35503 or OSTLU_49993.
- H2O [internal] + Adenosine 5'-triphosphate [internal] + rifamycin [internal] -> adenosine 5'-diphosphate [internal] + Phosphoric acid [internal] + rifamycin [external]. TI3000835, encoded by OSTLU_48483 or OSTLU_35503 or OSTLU_49993.
- H2O [internal] + Adenosine 5'-triphosphate [internal] + rifamycin [external] -> adenosine 5'-diphosphate [internal] + Phosphoric acid [internal] + rifamycin [internal]. TO3001493, encoded by OSTLU_48483 or OSTLU_35503 or OSTLU_49993.
- H2O [internal] + aurachin c [external] + Adenosine 5'-triphosphate [internal] -> aurachin c [internal] + adenosine 5'-diphosphate [internal] + Phosphoric acid [internal]. TO3001693, encoded by OSTLU_48483 or OSTLU_35503 or OSTLU_49993.
- aurachin c [internal] + H2O [internal] + Adenosine 5'-triphosphate [internal] -> aurachin c [external] + adenosine 5'-diphosphate [internal] + Phosphoric acid [internal]. TI3001026, encoded by OSTLU_48483 or OSTLU_35503 or OSTLU_49993.
- H2O [internal] + Adenosine 5'-triphosphate [internal] + Rabelomycin [external] -> Rabelomycin [internal] + adenosine 5'-diphosphate [internal] + Phosphoric acid [internal]. TO3001692, encoded by OSTLU_48483 or OSTLU_35503 or OSTLU_49993.
- H2O [internal] + Rabelomycin [internal] + Adenosine 5'-triphosphate [internal] -> adenosine 5'-diphosphate [internal] + Phosphoric acid [internal] + Rabelomycin [external]. TI3001025, encoded by OSTLU_48483 or OSTLU_35503 or OSTLU_49993.
- H2O [internal] + Adenosine 5'-triphosphate [internal] + Viomycin [external] -> adenosine 5'-diphosphate [internal] + Phosphoric acid [internal] + Viomycin [internal]. TO3001691, encoded by OSTLU_48483 or OSTLU_35503 or OSTLU_49993.
- H2O [internal] + Adenosine 5'-triphosphate [internal] + Viomycin [internal] -> Viomycin [external] + adenosine 5'-diphosphate [internal] + Phosphoric acid [internal]. TI3000248, encoded by OSTLU_48483 or OSTLU_35503 or OSTLU_49993.
- H2O [internal] + antibiotic 6640 [internal] + Adenosine 5'-triphosphate [internal] -> antibiotic 6640 [external] + adenosine 5'-diphosphate [internal] + Phosphoric acid [internal]. TI3000839, encoded by OSTLU_48483 or OSTLU_35503 or OSTLU_49993.
- H2O [internal] + antibiotic 6640 [external] + Adenosine 5'-triphosphate [internal] -> antibiotic 6640 [internal] + adenosine 5'-diphosphate [internal] + Phosphoric acid [internal]. TO3001497, encoded by OSTLU_48483 or OSTLU_35503 or OSTLU_49993.
- H2O [internal] + griseophenone b [external] + Adenosine 5'-triphosphate [internal] -> adenosine 5'-diphosphate [internal] + griseophenone b [internal] + Phosphoric acid [internal]. TO3001697, encoded by OSTLU_48483 or OSTLU_35503 or OSTLU_49993.
- H2O [internal] + Adenosine 5'-triphosphate [internal] + griseophenone b [internal] -> griseophenone b [external] + adenosine 5'-diphosphate [internal] + Phosphoric acid [internal]. TI3001030, encoded by OSTLU_48483 or OSTLU_35503 or OSTLU_49993.
- H2O [internal] + Adenosine 5'-triphosphate [internal] + actinorhodine [external] -> actinorhodine [internal] + adenosine 5'-diphosphate [internal] + Phosphoric acid [internal]. TO3001695, encoded by OSTLU_48483 or OSTLU_35503 or OSTLU_49993.
- H2O [internal] + Adenosine 5'-triphosphate [internal] + actinorhodine [internal] -> adenosine 5'-diphosphate [internal] + Phosphoric acid [internal] + actinorhodine [external]. TI3001028, encoded by OSTLU_48483 or OSTLU_35503 or OSTLU_49993.
- H2O [internal] + Adenosine 5'-triphosphate [internal] + Cefazolin [internal] -> Cefazolin [external] + adenosine 5'-diphosphate [internal] + Phosphoric acid [internal]. TI3000834, encoded by OSTLU_48483 or OSTLU_35503 or OSTLU_49993.
- H2O [internal] + Adenosine 5'-triphosphate [internal] + Cefazolin [external] -> adenosine 5'-diphosphate [internal] + Phosphoric acid [internal] + Cefazolin [internal]. TO3001492, encoded by OSTLU_48483 or OSTLU_35503 or OSTLU_49993.
- H2O [internal] + Gentamicin C [internal] + Adenosine 5'-triphosphate [internal] -> Gentamicin C [external] + adenosine 5'-diphosphate [internal] + Phosphoric acid [internal]. TI3000833, encoded by OSTLU_48483 or OSTLU_35503 or OSTLU_49993.
- H2O [internal] + Gentamicin C [external] + Adenosine 5'-triphosphate [internal] -> Gentamicin C [internal] + adenosine 5'-diphosphate [internal] + Phosphoric acid [internal]. TO3001491, encoded by OSTLU_48483 or OSTLU_35503 or OSTLU_49993.
- H2O [internal] + Gentamicin X2 [internal] + Adenosine 5'-triphosphate [internal] -> Gentamicin X2 [external] + adenosine 5'-diphosphate [internal] + Phosphoric acid [internal]. TI3000832, encoded by OSTLU_48483 or OSTLU_35503 or OSTLU_49993.
- H2O [internal] + Gentamicin X2 [external] + Adenosine 5'-triphosphate [internal] -> Gentamicin X2 [internal] + adenosine 5'-diphosphate [internal] + Phosphoric acid [internal]. TO3001490, encoded by OSTLU_48483 or OSTLU_35503 or OSTLU_49993.
- H2O [internal] + protomycinolide iv [external] + Adenosine 5'-triphosphate [internal] -> protomycinolide iv [internal] + adenosine 5'-diphosphate [internal] + Phosphoric acid [internal]. TO3001698, encoded by OSTLU_48483 or OSTLU_35503 or OSTLU_49993.
- H2O [internal] + protomycinolide iv [internal] + Adenosine 5'-triphosphate [internal] -> protomycinolide iv [external] + adenosine 5'-diphosphate [internal] + Phosphoric acid [internal]. TI3001031, encoded by OSTLU_48483 or OSTLU_35503 or OSTLU_49993.
- Molybdenum [internal] <-> Molybdenum [external]. TR0000131, encoded by OSTLU_28169 or OSTLU_48839 or OSTLU_119566 or OSTLU_31330.
- Molybdenum [internal] + H+ [external] <-> Molybdenum [external] + H+ [internal]. TR2000131, encoded by OSTLU_51113 or OSTLU_43431.
- Molybdenum [external] -> Molybdenum [internal]. TO0000131, encoded by OSTLU_32638 or OSTLU_26149.
- Molybdenum [external] + H+ [external] -> Molybdenum [internal] + H+ [internal]. TO1000131, encoded by OSTLU_27409.
- H2O [internal] + dehydrorabelomycin [internal] + Adenosine 5'-triphosphate [internal] -> dehydrorabelomycin [external] + adenosine 5'-diphosphate [internal] + Phosphoric acid [internal]. TI3000869, encoded by OSTLU_48483 or OSTLU_35503 or OSTLU_49993.
- H2O [internal] + dehydrorabelomycin [external] + Adenosine 5'-triphosphate [internal] -> dehydrorabelomycin [internal] + adenosine 5'-diphosphate [internal] + Phosphoric acid [internal]. TO3001528, encoded by OSTLU_48483 or OSTLU_35503 or OSTLU_49993.
- H2O [internal] + premithramycin a2' [internal] + Adenosine 5'-triphosphate [internal] -> premithramycin a2' [external] + adenosine 5'-diphosphate [internal] + Phosphoric acid [internal]. TI3000863, encoded by OSTLU_48483 or OSTLU_35503 or OSTLU_49993.
- H2O [internal] + premithramycin a2' [external] + Adenosine 5'-triphosphate [internal] -> premithramycin a2' [internal] + adenosine 5'-diphosphate [internal] + Phosphoric acid [internal]. TO3001522, encoded by OSTLU_48483 or OSTLU_35503 or OSTLU_49993.
- H2O [internal] + Erythromycin C [internal] + Adenosine 5'-triphosphate [internal] -> Erythromycin C [external] + adenosine 5'-diphosphate [internal] + Phosphoric acid [internal]. TI3000862, encoded by OSTLU_48483 or OSTLU_35503 or OSTLU_49993.
- H2O [internal] + Adenosine 5'-triphosphate [internal] + Erythromycin C [external] -> Erythromycin C [internal] + adenosine 5'-diphosphate [internal] + Phosphoric acid [internal]. TO3001521, encoded by OSTLU_48483 or OSTLU_35503 or OSTLU_49993.
- H2O [internal] + 5''-Phosphoribostamycin [internal] + Adenosine 5'-triphosphate [internal] -> adenosine 5'-diphosphate [internal] + Phosphoric acid [internal] + 5''-Phosphoribostamycin [external]. TI3000861, encoded by OSTLU_48483 or OSTLU_35503 or OSTLU_49993.
- H2O [internal] + Adenosine 5'-triphosphate [internal] + 5''-Phosphoribostamycin [external] -> 5''-Phosphoribostamycin [internal] + adenosine 5'-diphosphate [internal] + Phosphoric acid [internal]. TO3001520, encoded by OSTLU_48483 or OSTLU_35503 or OSTLU_49993.
- H2O [internal] + Adenosine 5'-triphosphate [internal] + Piperacillin anhydrous [internal] -> adenosine 5'-diphosphate [internal] + Phosphoric acid [internal] + Piperacillin anhydrous [external]. TI3000860, encoded by OSTLU_48483 or OSTLU_35503 or OSTLU_49993.
- H2O [internal] + Adenosine 5'-triphosphate [internal] + Piperacillin anhydrous [external] -> adenosine 5'-diphosphate [internal] + Phosphoric acid [internal] + Piperacillin anhydrous [internal]. TO3001519, encoded by OSTLU_48483 or OSTLU_35503 or OSTLU_49993.
- H2O [internal] + Adenosine 5'-triphosphate [internal] + vancomycin [internal] -> vancomycin [external] + adenosine 5'-diphosphate [internal] + Phosphoric acid [internal]. TI3000866, encoded by OSTLU_48483 or OSTLU_35503 or OSTLU_49993.
- H2O [internal] + Adenosine 5'-triphosphate [internal] + vancomycin [external] -> adenosine 5'-diphosphate [internal] + Phosphoric acid [internal] + vancomycin [internal]. TO3001525, encoded by OSTLU_48483 or OSTLU_35503 or OSTLU_49993.
- H2O [internal] + plicamycin [internal] + Adenosine 5'-triphosphate [internal] -> plicamycin [external] + adenosine 5'-diphosphate [internal] + Phosphoric acid [internal]. TI3000865, encoded by OSTLU_48483 or OSTLU_35503 or OSTLU_49993.
- H2O [internal] + plicamycin [external] + Adenosine 5'-triphosphate [internal] -> plicamycin [internal] + adenosine 5'-diphosphate [internal] + Phosphoric acid [internal]. TO3001524, encoded by OSTLU_48483 or OSTLU_35503 or OSTLU_49993.
- H2O [internal] + Adenosine 5'-triphosphate [internal] + 2-Pyrazinecarboxylic acid [internal] -> 2-Pyrazinecarboxylic acid [external] + adenosine 5'-diphosphate [internal] + Phosphoric acid [internal]. TI3000870, encoded by OSTLU_48483 or OSTLU_35503 or OSTLU_49993.
- H2O [internal] + 2-Pyrazinecarboxylic acid [external] + Adenosine 5'-triphosphate [internal] -> 2-Pyrazinecarboxylic acid [internal] + adenosine 5'-diphosphate [internal] + Phosphoric acid [internal]. TO3001529, encoded by OSTLU_48483 or OSTLU_35503 or OSTLU_49993.
- H2O [internal] + Adenosine 5'-triphosphate [internal] + 4,4'-dihydroxy-alpha-methylstilbene [internal] -> adenosine 5'-diphosphate [internal] + Phosphoric acid [internal] + 4,4'-dihydroxy-alpha-methylstilbene [external]. TI3000859, encoded by OSTLU_48483 or OSTLU_35503.
- H2O [internal] + Adenosine 5'-triphosphate [internal] + 4,4'-dihydroxy-alpha-methylstilbene [external] -> adenosine 5'-diphosphate [internal] + Phosphoric acid [internal] + 4,4'-dihydroxy-alpha-methylstilbene [internal]. TO3001518, encoded by OSTLU_48483 or OSTLU_35503.
- H2O [internal] + Adenosine 5'-triphosphate [internal] + 3'-deoxyparomomycin i [internal] -> 3'-deoxyparomomycin i [external] + adenosine 5'-diphosphate [internal] + Phosphoric acid [internal]. TI3000858, encoded by OSTLU_48483 or OSTLU_35503 or OSTLU_49993.
- 3'-deoxyparomomycin i [external] + H2O [internal] + Adenosine 5'-triphosphate [internal] -> adenosine 5'-diphosphate [internal] + Phosphoric acid [internal] + 3'-deoxyparomomycin i [internal]. TO3001517, encoded by OSTLU_48483 or OSTLU_35503 or OSTLU_49993.
- H2O [internal] + 10-Deoxymethynolide [internal] + Adenosine 5'-triphosphate [internal] -> 10-Deoxymethynolide [external] + adenosine 5'-diphosphate [internal] + Phosphoric acid [internal]. TI3000857, encoded by OSTLU_48483 or OSTLU_35503 or OSTLU_49993.
- H2O [internal] + 10-Deoxymethynolide [external] + Adenosine 5'-triphosphate [internal] -> 10-Deoxymethynolide [internal] + adenosine 5'-diphosphate [internal] + Phosphoric acid [internal]. TO3001516, encoded by OSTLU_48483 or OSTLU_35503 or OSTLU_49993.
- H2O [internal] + Adenosine 5'-triphosphate [internal] + tetracenomycin b3 [internal] -> tetracenomycin b3 [external] + adenosine 5'-diphosphate [internal] + Phosphoric acid [internal]. TI3000852, encoded by OSTLU_48483 or OSTLU_35503 or OSTLU_49993.
- H2O [internal] + tetracenomycin b3 [external] + Adenosine 5'-triphosphate [internal] -> tetracenomycin b3 [internal] + adenosine 5'-diphosphate [internal] + Phosphoric acid [internal]. TO3001511, encoded by OSTLU_48483 or OSTLU_35503 or OSTLU_49993.
- H2O [internal] + Nojirimycin [internal] + Adenosine 5'-triphosphate [internal] -> Nojirimycin [external] + adenosine 5'-diphosphate [internal] + Phosphoric acid [internal]. TI3000851, encoded by OSTLU_48483 or OSTLU_35503 or OSTLU_49993.
- H2O [internal] + Nojirimycin [external] + Adenosine 5'-triphosphate [internal] -> Nojirimycin [internal] + adenosine 5'-diphosphate [internal] + Phosphoric acid [internal]. TO3001510, encoded by OSTLU_48483 or OSTLU_35503 or OSTLU_49993.
- H2O [internal] + Cefoselis [internal] + Adenosine 5'-triphosphate [internal] -> Cefoselis [external] + adenosine 5'-diphosphate [internal] + Phosphoric acid [internal]. TI3000850, encoded by OSTLU_48483 or OSTLU_35503 or OSTLU_49993.
- H2O [internal] + Cefoselis [external] + Adenosine 5'-triphosphate [internal] -> Cefoselis [internal] + adenosine 5'-diphosphate [internal] + Phosphoric acid [internal]. TO3001509, encoded by OSTLU_48483 or OSTLU_35503 or OSTLU_49993.
- H2O [internal] + l-olivosyl-oleandolide [internal] + Adenosine 5'-triphosphate [internal] -> l-olivosyl-oleandolide [external] + adenosine 5'-diphosphate [internal] + Phosphoric acid [internal]. TI3000856, encoded by OSTLU_48483 or OSTLU_35503 or OSTLU_49993.
- H2O [internal] + Adenosine 5'-triphosphate [internal] + l-olivosyl-oleandolide [external] -> l-olivosyl-oleandolide [internal] + adenosine 5'-diphosphate [internal] + Phosphoric acid [internal]. TO3001515, encoded by OSTLU_48483 or OSTLU_35503 or OSTLU_49993.
- H2O [internal] + Adenosine 5'-triphosphate [internal] + Cephamycin C [internal] -> adenosine 5'-diphosphate [internal] + Phosphoric acid [internal] + Cephamycin C [external]. TI3000855, encoded by OSTLU_48483 or OSTLU_35503 or OSTLU_49993.
- H2O [internal] + Adenosine 5'-triphosphate [internal] + Cephamycin C [external] -> adenosine 5'-diphosphate [internal] + Phosphoric acid [internal] + Cephamycin C [internal]. TO3001514, encoded by OSTLU_48483 or OSTLU_35503 or OSTLU_49993.
- H2O [internal] + trimethoprim [internal] + Adenosine 5'-triphosphate [internal] -> trimethoprim [external] + adenosine 5'-diphosphate [internal] + Phosphoric acid [internal]. TI3000853, encoded by OSTLU_48483 or OSTLU_35503 or OSTLU_49993.
- H2O [internal] + trimethoprim [external] + Adenosine 5'-triphosphate [internal] -> trimethoprim [internal] + adenosine 5'-diphosphate [internal] + Phosphoric acid [internal]. TO3001512, encoded by OSTLU_48483 or OSTLU_35503 or OSTLU_49993.
- H2O [internal] + (13r)-labd-14-ene-8alpha,13-diol [external] + Adenosine 5'-triphosphate [internal] -> (13r)-labd-14-ene-8alpha,13-diol [internal] + adenosine 5'-diphosphate [internal] + Phosphoric acid [internal]. TO3002110, encoded by OSTLU_35308 or OSTLU_36892.
- (13r)-labd-14-ene-8alpha,13-diol [internal] + H2O [internal] + Adenosine 5'-triphosphate [internal] -> (13r)-labd-14-ene-8alpha,13-diol [external] + adenosine 5'-diphosphate [internal] + Phosphoric acid [internal]. TI3001650, encoded by OSTLU_35308 or OSTLU_36892.
- H2O [internal] + bacitracin a [internal] + Adenosine 5'-triphosphate [internal] -> bacitracin a [external] + adenosine 5'-diphosphate [internal] + Phosphoric acid [internal]. TI3000885, encoded by OSTLU_48483 or OSTLU_35503 or OSTLU_49993.
- H2O [internal] + bacitracin a [external] + Adenosine 5'-triphosphate [internal] -> bacitracin a [internal] + adenosine 5'-diphosphate [internal] + Phosphoric acid [internal]. TO3001546, encoded by OSTLU_48483 or OSTLU_35503 or OSTLU_49993.
- H2O [internal] + Adenosine 5'-triphosphate [internal] + 3-alpha-L-Mycarosylerythronolide B [internal] -> 3-alpha-L-Mycarosylerythronolide B [external] + adenosine 5'-diphosphate [internal] + Phosphoric acid [internal]. TI3000884, encoded by OSTLU_48483 or OSTLU_35503 or OSTLU_49993.